Catechol branch of beta-ketoadipate pathway in Acinetobacter baumannii ATCC 17978
Subsystem of Acinetobacter baumannii ATCC 17978 SEED model (ModelSEED/ProjectNotebooks), a genome-scale metabolic model of Acinetobacter baumannii ATCC 17978. It holds 5 reactions and 9 genes.

1. 2-Oxo-2,5-dihydrofuran-5-acetate delta3-delat2-isomerase (rxn02971), EC 5.3.3.4
   Muconolactone <=> 3-oxoadipate-enol-lactone  (cytosol)
   Genes: peg.1938

2. 4-Carboxymethylbut-3-en-4-olide enol-lactonohydrolase (rxn02144), EC 3.1.1.24
   H2O + 3-oxoadipate-enol-lactone => H+ + 3-Oxoadipate  (cytosol)
   Genes: peg.1944 or peg.1982

3. Succinyl-CoA:3-oxoadipate CoA-transferase (rxn02143), EC 2.8.3.6
   Succinyl-CoA + 3-Oxoadipate <=> Succinate + 3-Oxoadipyl-CoA  (cytosol)
   Genes: (peg.1940 and peg.1941) or (peg.1986 and peg.1987)

4. Catechol:oxygen 1,2-oxidoreductase(decyclizing) (rxn00588), EC 1.13.11.1
   O2 + Catechol => 2 H+ + cis,cis-Muconate  (cytosol)
   Genes: peg.1939

5. 2,5-Dihydro-5-oxofuran-2-acetate lyase (decyclizing) (rxn02782), EC 5.5.1.1
   Muconolactone <=> H+ + cis,cis-Muconate  (cytosol)
   Genes: peg.1937